Water-water cycle in an organism or community that the file does not name (part 108 of 206)
Subsystem of Model Exported from COBRA Toolbox (emilpaulitz/PCM), a genome-scale metabolic model of an organism or community that the file does not name. It holds 4779 reactions and 70 genes.

2495. photosystem II (PSII_h_EXP_3184), EC 1.10.3.9
   2 H2O, water [chloroplast] + 4 H+, proton [chloroplast] + 4 Photon [chloroplast] + 2 Plastoquinone-9 [chloroplast] + 0.00847227 prot_G00024 [chloroplast] + 0.00585607 prot_G00137 [chloroplast] + 0.00852701 prot_G00232 [chloroplast] + 0.0043989 prot_G00284 [chloroplast] + 0.00411388 prot_G00503 [chloroplast] + 0.00354605 prot_G00579 [chloroplast] + 0.0105973 prot_G00800 [chloroplast] + 0.00334461 prot_G00816 [chloroplast] + 0.00721216 prot_G01079 [chloroplast] + 0.0170967 prot_G01639 [chloroplast] + 0.0033811 prot_G01664 [chloroplast] + 0.0266649 prot_G01696 [chloroplast] + 0.0118793 prot_G01706 [chloroplast] + 0.0144323 prot_P56761 [chloroplast] + 0.00342562 prot_P56779 [chloroplast] + 0.00150243 prot_P56781 [chloroplast] + 0.0025454 prot_P56782 [chloroplast] + 0.00239724 prot_P56790 [chloroplast] + 0.00163125 prot_P60129 [chloroplast] + 0.00139477 prot_P61839 [chloroplast] + 0.00161446 prot_P62095 [chloroplast] + 0.00152104 prot_P62100 [chloroplast] + 0.00138054 prot_P62109 [chloroplast] + 0.00172321 prot_P62113 [chloroplast] -> O2, oxygen [chloroplast] + 4 H+, proton [thylakoidLumen] + 2 Plastoquinol-9 [chloroplast]
   Genes: ATTanz_1_CG10190 and ATTanz_1_CG10590 and ATTanz_1_CG10930 and ATTanz_1_CG11260 and ATTanz_1_1G15490 and ATTanz_1_1G42390 and ATTanz_1_1G59910 and ATTanz_1_1G70640 and ATTanz_1_2G14190 and ATTanz_1_2G29960 and ATTanz_1_3G30260 and ATTanz_1_3G46540 and ATTanz_1_4G28350 and AtCg00070 and AtCg00080 and AtCg00220 and AtCg00270 and AtCg00300 and AtCg00550 and AtCg00560 and AtCg00570 and AtCg00580 and AtCg00690 and AtCg00700

2496. photosystem II (PSII_h_EXP_3185), EC 1.10.3.9
   2 H2O, water [chloroplast] + 4 H+, proton [chloroplast] + 4 Photon [chloroplast] + 2 Plastoquinone-9 [chloroplast] + 0.00847227 prot_G00024 [chloroplast] + 0.00585607 prot_G00137 [chloroplast] + 0.00852701 prot_G00232 [chloroplast] + 0.0043989 prot_G00284 [chloroplast] + 0.00411388 prot_G00503 [chloroplast] + 0.00354605 prot_G00579 [chloroplast] + 0.0105973 prot_G00800 [chloroplast] + 0.00334461 prot_G00816 [chloroplast] + 0.00721216 prot_G01079 [chloroplast] + 0.0162694 prot_G01576 [chloroplast] + 0.0266649 prot_G01696 [chloroplast] + 0.0118793 prot_G01706 [chloroplast] + 0.0033811 prot_G01722 [chloroplast] + 0.0144323 prot_P56761 [chloroplast] + 0.00342562 prot_P56779 [chloroplast] + 0.00150243 prot_P56781 [chloroplast] + 0.0025454 prot_P56782 [chloroplast] + 0.00239724 prot_P56790 [chloroplast] + 0.00163125 prot_P60129 [chloroplast] + 0.00139477 prot_P61839 [chloroplast] + 0.00161446 prot_P62095 [chloroplast] + 0.00152104 prot_P62100 [chloroplast] + 0.00138054 prot_P62109 [chloroplast] + 0.00172321 prot_P62113 [chloroplast] -> O2, oxygen [chloroplast] + 4 H+, proton [thylakoidLumen] + 2 Plastoquinol-9 [chloroplast]
   Genes: ATTanz_1_CG10190 and ATTanz_1_CG10590 and ATTanz_1_CG10730 and ATTanz_1_CG11460 and ATTanz_1_1G15490 and ATTanz_1_1G42390 and ATTanz_1_1G59910 and ATTanz_1_1G70640 and ATTanz_1_2G14190 and ATTanz_1_2G29960 and ATTanz_1_3G30260 and ATTanz_1_3G46540 and ATTanz_1_4G28350 and AtCg00070 and AtCg00080 and AtCg00220 and AtCg00270 and AtCg00300 and AtCg00550 and AtCg00560 and AtCg00570 and AtCg00580 and AtCg00690 and AtCg00700

2497. photosystem II (PSII_h_EXP_3186), EC 1.10.3.9
   2 H2O, water [chloroplast] + 4 H+, proton [chloroplast] + 4 Photon [chloroplast] + 2 Plastoquinone-9 [chloroplast] + 0.00847227 prot_G00024 [chloroplast] + 0.00585607 prot_G00137 [chloroplast] + 0.00852701 prot_G00232 [chloroplast] + 0.0043989 prot_G00284 [chloroplast] + 0.00411388 prot_G00503 [chloroplast] + 0.00354605 prot_G00579 [chloroplast] + 0.0105973 prot_G00800 [chloroplast] + 0.00334461 prot_G00816 [chloroplast] + 0.00721216 prot_G01079 [chloroplast] + 0.0033811 prot_G01636 [chloroplast] + 0.0266649 prot_G01698 [chloroplast] + 0.0118793 prot_G01726 [chloroplast] + 0.0167511 prot_G01767 [chloroplast] + 0.0144323 prot_P56761 [chloroplast] + 0.00342562 prot_P56779 [chloroplast] + 0.00150243 prot_P56781 [chloroplast] + 0.0025454 prot_P56782 [chloroplast] + 0.00239724 prot_P56790 [chloroplast] + 0.00163125 prot_P60129 [chloroplast] + 0.00139477 prot_P61839 [chloroplast] + 0.00161446 prot_P62095 [chloroplast] + 0.00152104 prot_P62100 [chloroplast] + 0.00138054 prot_P62109 [chloroplast] + 0.00172321 prot_P62113 [chloroplast] -> O2, oxygen [chloroplast] + 4 H+, proton [thylakoidLumen] + 2 Plastoquinol-9 [chloroplast]
   Genes: ATTanz_1_CG10040 and ATTanz_1_CG10540 and ATTanz_1_CG11040 and ATTanz_1_CG11350 and ATTanz_1_1G15490 and ATTanz_1_1G42390 and ATTanz_1_1G59910 and ATTanz_1_1G70640 and ATTanz_1_2G14190 and ATTanz_1_2G29960 and ATTanz_1_3G30260 and ATTanz_1_3G46540 and ATTanz_1_4G28350 and AtCg00070 and AtCg00080 and AtCg00220 and AtCg00270 and AtCg00300 and AtCg00550 and AtCg00560 and AtCg00570 and AtCg00580 and AtCg00690 and AtCg00700

2498. photosystem II (PSII_h_EXP_3187), EC 1.10.3.9
   2 H2O, water [chloroplast] + 4 H+, proton [chloroplast] + 4 Photon [chloroplast] + 2 Plastoquinone-9 [chloroplast] + 0.00847227 prot_G00024 [chloroplast] + 0.00585607 prot_G00137 [chloroplast] + 0.00852701 prot_G00232 [chloroplast] + 0.0043989 prot_G00284 [chloroplast] + 0.00411388 prot_G00503 [chloroplast] + 0.00354605 prot_G00579 [chloroplast] + 0.0105973 prot_G00800 [chloroplast] + 0.00334461 prot_G00816 [chloroplast] + 0.00721216 prot_G01079 [chloroplast] + 0.0170967 prot_G01601 [chloroplast] + 0.0266649 prot_G01698 [chloroplast] + 0.0118793 prot_G01726 [chloroplast] + 0.0033811 prot_G01765 [chloroplast] + 0.0144323 prot_P56761 [chloroplast] + 0.00342562 prot_P56779 [chloroplast] + 0.00150243 prot_P56781 [chloroplast] + 0.0025454 prot_P56782 [chloroplast] + 0.00239724 prot_P56790 [chloroplast] + 0.00163125 prot_P60129 [chloroplast] + 0.00139477 prot_P61839 [chloroplast] + 0.00161446 prot_P62095 [chloroplast] + 0.00152104 prot_P62100 [chloroplast] + 0.00138054 prot_P62109 [chloroplast] + 0.00172321 prot_P62113 [chloroplast] -> O2, oxygen [chloroplast] + 4 H+, proton [thylakoidLumen] + 2 Plastoquinol-9 [chloroplast]
   Genes: ATTanz_1_CG10040 and ATTanz_1_CG10540 and ATTanz_1_CG11030 and ATTanz_1_CG11360 and ATTanz_1_1G15490 and ATTanz_1_1G42390 and ATTanz_1_1G59910 and ATTanz_1_1G70640 and ATTanz_1_2G14190 and ATTanz_1_2G29960 and ATTanz_1_3G30260 and ATTanz_1_3G46540 and ATTanz_1_4G28350 and AtCg00070 and AtCg00080 and AtCg00220 and AtCg00270 and AtCg00300 and AtCg00550 and AtCg00560 and AtCg00570 and AtCg00580 and AtCg00690 and AtCg00700

2499. photosystem II (PSII_h_EXP_3188), EC 1.10.3.9
   2 H2O, water [chloroplast] + 4 H+, proton [chloroplast] + 4 Photon [chloroplast] + 2 Plastoquinone-9 [chloroplast] + 0.00847227 prot_G00024 [chloroplast] + 0.00585607 prot_G00137 [chloroplast] + 0.00852701 prot_G00232 [chloroplast] + 0.0043989 prot_G00284 [chloroplast] + 0.00411388 prot_G00503 [chloroplast] + 0.00354605 prot_G00579 [chloroplast] + 0.0105973 prot_G00800 [chloroplast] + 0.00334461 prot_G00816 [chloroplast] + 0.00721216 prot_G01079 [chloroplast] + 0.0033811 prot_G01568 [chloroplast] + 0.0266649 prot_G01698 [chloroplast] + 0.0118793 prot_G01726 [chloroplast] + 0.0170967 prot_G01731 [chloroplast] + 0.0144323 prot_P56761 [chloroplast] + 0.00342562 prot_P56779 [chloroplast] + 0.00150243 prot_P56781 [chloroplast] + 0.0025454 prot_P56782 [chloroplast] + 0.00239724 prot_P56790 [chloroplast] + 0.00163125 prot_P60129 [chloroplast] + 0.00139477 prot_P61839 [chloroplast] + 0.00161446 prot_P62095 [chloroplast] + 0.00152104 prot_P62100 [chloroplast] + 0.00138054 prot_P62109 [chloroplast] + 0.00172321 prot_P62113 [chloroplast] -> O2, oxygen [chloroplast] + 4 H+, proton [thylakoidLumen] + 2 Plastoquinol-9 [chloroplast]
   Genes: ATTanz_1_CG10040 and ATTanz_1_CG10540 and ATTanz_1_CG10940 and ATTanz_1_CG11450 and ATTanz_1_1G15490 and ATTanz_1_1G42390 and ATTanz_1_1G59910 and ATTanz_1_1G70640 and ATTanz_1_2G14190 and ATTanz_1_2G29960 and ATTanz_1_3G30260 and ATTanz_1_3G46540 and ATTanz_1_4G28350 and AtCg00070 and AtCg00080 and AtCg00220 and AtCg00270 and AtCg00300 and AtCg00550 and AtCg00560 and AtCg00570 and AtCg00580 and AtCg00690 and AtCg00700

2500. photosystem II (PSII_h_EXP_3189), EC 1.10.3.9
   2 H2O, water [chloroplast] + 4 H+, proton [chloroplast] + 4 Photon [chloroplast] + 2 Plastoquinone-9 [chloroplast] + 0.00847227 prot_G00024 [chloroplast] + 0.00585607 prot_G00137 [chloroplast] + 0.00852701 prot_G00232 [chloroplast] + 0.0043989 prot_G00284 [chloroplast] + 0.00411388 prot_G00503 [chloroplast] + 0.00354605 prot_G00579 [chloroplast] + 0.0105973 prot_G00800 [chloroplast] + 0.00334461 prot_G00816 [chloroplast] + 0.00721216 prot_G01079 [chloroplast] + 0.0170967 prot_G01639 [chloroplast] + 0.0266649 prot_G01698 [chloroplast] + 0.0033811 prot_G01722 [chloroplast] + 0.0118793 prot_G01726 [chloroplast] + 0.0144323 prot_P56761 [chloroplast] + 0.00342562 prot_P56779 [chloroplast] + 0.00150243 prot_P56781 [chloroplast] + 0.0025454 prot_P56782 [chloroplast] + 0.00239724 prot_P56790 [chloroplast] + 0.00163125 prot_P60129 [chloroplast] + 0.00139477 prot_P61839 [chloroplast] + 0.00161446 prot_P62095 [chloroplast] + 0.00152104 prot_P62100 [chloroplast] + 0.00138054 prot_P62109 [chloroplast] + 0.00172321 prot_P62113 [chloroplast] -> O2, oxygen [chloroplast] + 4 H+, proton [thylakoidLumen] + 2 Plastoquinol-9 [chloroplast]
   Genes: ATTanz_1_CG10040 and ATTanz_1_CG10540 and ATTanz_1_CG10930 and ATTanz_1_CG11460 and ATTanz_1_1G15490 and ATTanz_1_1G42390 and ATTanz_1_1G59910 and ATTanz_1_1G70640 and ATTanz_1_2G14190 and ATTanz_1_2G29960 and ATTanz_1_3G30260 and ATTanz_1_3G46540 and ATTanz_1_4G28350 and AtCg00070 and AtCg00080 and AtCg00220 and AtCg00270 and AtCg00300 and AtCg00550 and AtCg00560 and AtCg00570 and AtCg00580 and AtCg00690 and AtCg00700

2501. photosystem II (PSII_h_EXP_319), EC 1.10.3.9
   2 H2O, water [chloroplast] + 4 H+, proton [chloroplast] + 4 Photon [chloroplast] + 2 Plastoquinone-9 [chloroplast] + 0.00847227 prot_G00024 [chloroplast] + 0.00585607 prot_G00137 [chloroplast] + 0.00852701 prot_G00232 [chloroplast] + 0.0043989 prot_G00284 [chloroplast] + 0.00411388 prot_G00503 [chloroplast] + 0.00354605 prot_G00579 [chloroplast] + 0.00334461 prot_G00816 [chloroplast] + 0.00721216 prot_G01079 [chloroplast] + 0.0106338 prot_G01365 [chloroplast] + 0.0118793 prot_G01589 [chloroplast] + 0.0033811 prot_G01664 [chloroplast] + 0.0266649 prot_G01696 [chloroplast] + 0.0167511 prot_G01767 [chloroplast] + 0.0144323 prot_P56761 [chloroplast] + 0.00342562 prot_P56779 [chloroplast] + 0.00150243 prot_P56781 [chloroplast] + 0.0025454 prot_P56782 [chloroplast] + 0.00239724 prot_P56790 [chloroplast] + 0.00163125 prot_P60129 [chloroplast] + 0.00139477 prot_P61839 [chloroplast] + 0.00161446 prot_P62095 [chloroplast] + 0.00152104 prot_P62100 [chloroplast] + 0.00138054 prot_P62109 [chloroplast] + 0.00172321 prot_P62113 [chloroplast] -> O2, oxygen [chloroplast] + 4 H+, proton [thylakoidLumen] + 2 Plastoquinol-9 [chloroplast]
   Genes: ATTanz_1_CG10300 and ATTanz_1_CG10590 and ATTanz_1_CG11260 and ATTanz_1_CG11350 and ATTanz_1_1G15490 and ATTanz_1_1G42390 and ATTanz_1_1G59910 and ATTanz_1_1G70640 and ATTanz_1_2G14190 and ATTanz_1_2G29960 and ATTanz_1_3G30260 and ATTanz_1_4G28350 and ATTanz_1_5G66040 and AtCg00070 and AtCg00080 and AtCg00220 and AtCg00270 and AtCg00300 and AtCg00550 and AtCg00560 and AtCg00570 and AtCg00580 and AtCg00690 and AtCg00700

2502. photosystem II (PSII_h_EXP_3190), EC 1.10.3.9
   2 H2O, water [chloroplast] + 4 H+, proton [chloroplast] + 4 Photon [chloroplast] + 2 Plastoquinone-9 [chloroplast] + 0.00847227 prot_G00024 [chloroplast] + 0.00585607 prot_G00137 [chloroplast] + 0.00852701 prot_G00232 [chloroplast] + 0.0043989 prot_G00284 [chloroplast] + 0.00411388 prot_G00503 [chloroplast] + 0.00354605 prot_G00579 [chloroplast] + 0.0105973 prot_G00800 [chloroplast] + 0.00334461 prot_G00816 [chloroplast] + 0.00721216 prot_G01079 [chloroplast] + 0.0170967 prot_G01639 [chloroplast] + 0.0033811 prot_G01684 [chloroplast] + 0.0118793 prot_G01726 [chloroplast] + 0.014829 prot_G01779 [chloroplast] + 0.0144323 prot_P56761 [chloroplast] + 0.00342562 prot_P56779 [chloroplast] + 0.00150243 prot_P56781 [chloroplast] + 0.0025454 prot_P56782 [chloroplast] + 0.00239724 prot_P56790 [chloroplast] + 0.00163125 prot_P60129 [chloroplast] + 0.00139477 prot_P61839 [chloroplast] + 0.00161446 prot_P62095 [chloroplast] + 0.00152104 prot_P62100 [chloroplast] + 0.00138054 prot_P62109 [chloroplast] + 0.00172321 prot_P62113 [chloroplast] -> O2, oxygen [chloroplast] + 4 H+, proton [thylakoidLumen] + 2 Plastoquinol-9 [chloroplast]
   Genes: ATTanz_1_CG10040 and ATTanz_1_CG10430 and ATTanz_1_CG10930 and ATTanz_1_CG11570 and ATTanz_1_1G15490 and ATTanz_1_1G42390 and ATTanz_1_1G59910 and ATTanz_1_1G70640 and ATTanz_1_2G14190 and ATTanz_1_2G29960 and ATTanz_1_3G30260 and ATTanz_1_3G46540 and ATTanz_1_4G28350 and AtCg00070 and AtCg00080 and AtCg00220 and AtCg00270 and AtCg00300 and AtCg00550 and AtCg00560 and AtCg00570 and AtCg00580 and AtCg00690 and AtCg00700

2503. photosystem II (PSII_h_EXP_3191), EC 1.10.3.9
   2 H2O, water [chloroplast] + 4 H+, proton [chloroplast] + 4 Photon [chloroplast] + 2 Plastoquinone-9 [chloroplast] + 0.00847227 prot_G00024 [chloroplast] + 0.00585607 prot_G00137 [chloroplast] + 0.00852701 prot_G00232 [chloroplast] + 0.0043989 prot_G00284 [chloroplast] + 0.00411388 prot_G00503 [chloroplast] + 0.00354605 prot_G00579 [chloroplast] + 0.0105973 prot_G00800 [chloroplast] + 0.00334461 prot_G00816 [chloroplast] + 0.00721216 prot_G01079 [chloroplast] + 0.0118793 prot_G01589 [chloroplast] + 0.0170967 prot_G01601 [chloroplast] + 0.0033811 prot_G01636 [chloroplast] + 0.0266649 prot_G01696 [chloroplast] + 0.0144323 prot_P56761 [chloroplast] + 0.00342562 prot_P56779 [chloroplast] + 0.00150243 prot_P56781 [chloroplast] + 0.0025454 prot_P56782 [chloroplast] + 0.00239724 prot_P56790 [chloroplast] + 0.00163125 prot_P60129 [chloroplast] + 0.00139477 prot_P61839 [chloroplast] + 0.00161446 prot_P62095 [chloroplast] + 0.00152104 prot_P62100 [chloroplast] + 0.00138054 prot_P62109 [chloroplast] + 0.00172321 prot_P62113 [chloroplast] -> O2, oxygen [chloroplast] + 4 H+, proton [thylakoidLumen] + 2 Plastoquinol-9 [chloroplast]
   Genes: ATTanz_1_CG10300 and ATTanz_1_CG10590 and ATTanz_1_CG11030 and ATTanz_1_CG11040 and ATTanz_1_1G15490 and ATTanz_1_1G42390 and ATTanz_1_1G59910 and ATTanz_1_1G70640 and ATTanz_1_2G14190 and ATTanz_1_2G29960 and ATTanz_1_3G30260 and ATTanz_1_3G46540 and ATTanz_1_4G28350 and AtCg00070 and AtCg00080 and AtCg00220 and AtCg00270 and AtCg00300 and AtCg00550 and AtCg00560 and AtCg00570 and AtCg00580 and AtCg00690 and AtCg00700

2504. photosystem II (PSII_h_EXP_3192), EC 1.10.3.9
   2 H2O, water [chloroplast] + 4 H+, proton [chloroplast] + 4 Photon [chloroplast] + 2 Plastoquinone-9 [chloroplast] + 0.00847227 prot_G00024 [chloroplast] + 0.00585607 prot_G00137 [chloroplast] + 0.00852701 prot_G00232 [chloroplast] + 0.0043989 prot_G00284 [chloroplast] + 0.00411388 prot_G00503 [chloroplast] + 0.00354605 prot_G00579 [chloroplast] + 0.0105973 prot_G00800 [chloroplast] + 0.00334461 prot_G00816 [chloroplast] + 0.00721216 prot_G01079 [chloroplast] + 0.0118793 prot_G01575 [chloroplast] + 0.0266649 prot_G01698 [chloroplast] + 0.0170967 prot_G01717 [chloroplast] + 0.0033811 prot_G01740 [chloroplast] + 0.0144323 prot_P56761 [chloroplast] + 0.00342562 prot_P56779 [chloroplast] + 0.00150243 prot_P56781 [chloroplast] + 0.0025454 prot_P56782 [chloroplast] + 0.00239724 prot_P56790 [chloroplast] + 0.00163125 prot_P60129 [chloroplast] + 0.00139477 prot_P61839 [chloroplast] + 0.00161446 prot_P62095 [chloroplast] + 0.00152104 prot_P62100 [chloroplast] + 0.00138054 prot_P62109 [chloroplast] + 0.00172321 prot_P62113 [chloroplast] -> O2, oxygen [chloroplast] + 4 H+, proton [thylakoidLumen] + 2 Plastoquinol-9 [chloroplast]
   Genes: ATTanz_1_CG10110 and ATTanz_1_CG10540 and ATTanz_1_CG11150 and ATTanz_1_CG11160 and ATTanz_1_1G15490 and ATTanz_1_1G42390 and ATTanz_1_1G59910 and ATTanz_1_1G70640 and ATTanz_1_2G14190 and ATTanz_1_2G29960 and ATTanz_1_3G30260 and ATTanz_1_3G46540 and ATTanz_1_4G28350 and AtCg00070 and AtCg00080 and AtCg00220 and AtCg00270 and AtCg00300 and AtCg00550 and AtCg00560 and AtCg00570 and AtCg00580 and AtCg00690 and AtCg00700

2505. photosystem II (PSII_h_EXP_3193), EC 1.10.3.9
   2 H2O, water [chloroplast] + 4 H+, proton [chloroplast] + 4 Photon [chloroplast] + 2 Plastoquinone-9 [chloroplast] + 0.00847227 prot_G00024 [chloroplast] + 0.00585607 prot_G00137 [chloroplast] + 0.00852701 prot_G00232 [chloroplast] + 0.0043989 prot_G00284 [chloroplast] + 0.00411388 prot_G00503 [chloroplast] + 0.00354605 prot_G00579 [chloroplast] + 0.0105973 prot_G00800 [chloroplast] + 0.00334461 prot_G00816 [chloroplast] + 0.00721216 prot_G01079 [chloroplast] + 0.0033811 prot_G01636 [chloroplast] + 0.0118793 prot_G01726 [chloroplast] + 0.0170967 prot_G01731 [chloroplast] + 0.014829 prot_G01779 [chloroplast] + 0.0144323 prot_P56761 [chloroplast] + 0.00342562 prot_P56779 [chloroplast] + 0.00150243 prot_P56781 [chloroplast] + 0.0025454 prot_P56782 [chloroplast] + 0.00239724 prot_P56790 [chloroplast] + 0.00163125 prot_P60129 [chloroplast] + 0.00139477 prot_P61839 [chloroplast] + 0.00161446 prot_P62095 [chloroplast] + 0.00152104 prot_P62100 [chloroplast] + 0.00138054 prot_P62109 [chloroplast] + 0.00172321 prot_P62113 [chloroplast] -> O2, oxygen [chloroplast] + 4 H+, proton [thylakoidLumen] + 2 Plastoquinol-9 [chloroplast]
   Genes: ATTanz_1_CG10040 and ATTanz_1_CG10430 and ATTanz_1_CG11040 and ATTanz_1_CG11450 and ATTanz_1_1G15490 and ATTanz_1_1G42390 and ATTanz_1_1G59910 and ATTanz_1_1G70640 and ATTanz_1_2G14190 and ATTanz_1_2G29960 and ATTanz_1_3G30260 and ATTanz_1_3G46540 and ATTanz_1_4G28350 and AtCg00070 and AtCg00080 and AtCg00220 and AtCg00270 and AtCg00300 and AtCg00550 and AtCg00560 and AtCg00570 and AtCg00580 and AtCg00690 and AtCg00700

2506. photosystem II (PSII_h_EXP_3194), EC 1.10.3.9
   2 H2O, water [chloroplast] + 4 H+, proton [chloroplast] + 4 Photon [chloroplast] + 2 Plastoquinone-9 [chloroplast] + 0.00847227 prot_G00024 [chloroplast] + 0.00585607 prot_G00137 [chloroplast] + 0.00852701 prot_G00232 [chloroplast] + 0.0043989 prot_G00284 [chloroplast] + 0.00411388 prot_G00503 [chloroplast] + 0.00354605 prot_G00579 [chloroplast] + 0.0105973 prot_G00800 [chloroplast] + 0.00334461 prot_G00816 [chloroplast] + 0.00721216 prot_G01079 [chloroplast] + 0.0170967 prot_G01601 [chloroplast] + 0.0033811 prot_G01722 [chloroplast] + 0.0118793 prot_G01726 [chloroplast] + 0.014829 prot_G01779 [chloroplast] + 0.0144323 prot_P56761 [chloroplast] + 0.00342562 prot_P56779 [chloroplast] + 0.00150243 prot_P56781 [chloroplast] + 0.0025454 prot_P56782 [chloroplast] + 0.00239724 prot_P56790 [chloroplast] + 0.00163125 prot_P60129 [chloroplast] + 0.00139477 prot_P61839 [chloroplast] + 0.00161446 prot_P62095 [chloroplast] + 0.00152104 prot_P62100 [chloroplast] + 0.00138054 prot_P62109 [chloroplast] + 0.00172321 prot_P62113 [chloroplast] -> O2, oxygen [chloroplast] + 4 H+, proton [thylakoidLumen] + 2 Plastoquinol-9 [chloroplast]
   Genes: ATTanz_1_CG10040 and ATTanz_1_CG10430 and ATTanz_1_CG11030 and ATTanz_1_CG11460 and ATTanz_1_1G15490 and ATTanz_1_1G42390 and ATTanz_1_1G59910 and ATTanz_1_1G70640 and ATTanz_1_2G14190 and ATTanz_1_2G29960 and ATTanz_1_3G30260 and ATTanz_1_3G46540 and ATTanz_1_4G28350 and AtCg00070 and AtCg00080 and AtCg00220 and AtCg00270 and AtCg00300 and AtCg00550 and AtCg00560 and AtCg00570 and AtCg00580 and AtCg00690 and AtCg00700

2507. photosystem II (PSII_h_EXP_3195), EC 1.10.3.9
   2 H2O, water [chloroplast] + 4 H+, proton [chloroplast] + 4 Photon [chloroplast] + 2 Plastoquinone-9 [chloroplast] + 0.00847227 prot_G00024 [chloroplast] + 0.00585607 prot_G00137 [chloroplast] + 0.00852701 prot_G00232 [chloroplast] + 0.0043989 prot_G00284 [chloroplast] + 0.00411388 prot_G00503 [chloroplast] + 0.00354605 prot_G00579 [chloroplast] + 0.0105973 prot_G00800 [chloroplast] + 0.00334461 prot_G00816 [chloroplast] + 0.00721216 prot_G01079 [chloroplast] + 0.0033811 prot_G01568 [chloroplast] + 0.0106965 prot_G01588 [chloroplast] + 0.0266649 prot_G01619 [chloroplast] + 0.0170967 prot_G01717 [chloroplast] + 0.0144323 prot_P56761 [chloroplast] + 0.00342562 prot_P56779 [chloroplast] + 0.00150243 prot_P56781 [chloroplast] + 0.0025454 prot_P56782 [chloroplast] + 0.00239724 prot_P56790 [chloroplast] + 0.00163125 prot_P60129 [chloroplast] + 0.00139477 prot_P61839 [chloroplast] + 0.00161446 prot_P62095 [chloroplast] + 0.00152104 prot_P62100 [chloroplast] + 0.00138054 prot_P62109 [chloroplast] + 0.00172321 prot_P62113 [chloroplast] -> O2, oxygen [chloroplast] + 4 H+, proton [thylakoidLumen] + 2 Plastoquinol-9 [chloroplast]
   Genes: ATTanz_1_CG10360 and ATTanz_1_CG10500 and ATTanz_1_CG10940 and ATTanz_1_CG11150 and ATTanz_1_1G15490 and ATTanz_1_1G42390 and ATTanz_1_1G59910 and ATTanz_1_1G70640 and ATTanz_1_2G14190 and ATTanz_1_2G29960 and ATTanz_1_3G30260 and ATTanz_1_3G46540 and ATTanz_1_4G28350 and AtCg00070 and AtCg00080 and AtCg00220 and AtCg00270 and AtCg00300 and AtCg00550 and AtCg00560 and AtCg00570 and AtCg00580 and AtCg00690 and AtCg00700

2508. photosystem II (PSII_h_EXP_3196), EC 1.10.3.9
   2 H2O, water [chloroplast] + 4 H+, proton [chloroplast] + 4 Photon [chloroplast] + 2 Plastoquinone-9 [chloroplast] + 0.00847227 prot_G00024 [chloroplast] + 0.00585607 prot_G00137 [chloroplast] + 0.00852701 prot_G00232 [chloroplast] + 0.0043989 prot_G00284 [chloroplast] + 0.00411388 prot_G00503 [chloroplast] + 0.00354605 prot_G00579 [chloroplast] + 0.0105973 prot_G00800 [chloroplast] + 0.00334461 prot_G00816 [chloroplast] + 0.00721216 prot_G01079 [chloroplast] + 0.0106965 prot_G01588 [chloroplast] + 0.0266649 prot_G01619 [chloroplast] + 0.0170967 prot_G01639 [chloroplast] + 0.0033811 prot_G01740 [chloroplast] + 0.0144323 prot_P56761 [chloroplast] + 0.00342562 prot_P56779 [chloroplast] + 0.00150243 prot_P56781 [chloroplast] + 0.0025454 prot_P56782 [chloroplast] + 0.00239724 prot_P56790 [chloroplast] + 0.00163125 prot_P60129 [chloroplast] + 0.00139477 prot_P61839 [chloroplast] + 0.00161446 prot_P62095 [chloroplast] + 0.00152104 prot_P62100 [chloroplast] + 0.00138054 prot_P62109 [chloroplast] + 0.00172321 prot_P62113 [chloroplast] -> O2, oxygen [chloroplast] + 4 H+, proton [thylakoidLumen] + 2 Plastoquinol-9 [chloroplast]
   Genes: ATTanz_1_CG10360 and ATTanz_1_CG10500 and ATTanz_1_CG10930 and ATTanz_1_CG11160 and ATTanz_1_1G15490 and ATTanz_1_1G42390 and ATTanz_1_1G59910 and ATTanz_1_1G70640 and ATTanz_1_2G14190 and ATTanz_1_2G29960 and ATTanz_1_3G30260 and ATTanz_1_3G46540 and ATTanz_1_4G28350 and AtCg00070 and AtCg00080 and AtCg00220 and AtCg00270 and AtCg00300 and AtCg00550 and AtCg00560 and AtCg00570 and AtCg00580 and AtCg00690 and AtCg00700

2509. photosystem II (PSII_h_EXP_3197), EC 1.10.3.9
   2 H2O, water [chloroplast] + 4 H+, proton [chloroplast] + 4 Photon [chloroplast] + 2 Plastoquinone-9 [chloroplast] + 0.00847227 prot_G00024 [chloroplast] + 0.00585607 prot_G00137 [chloroplast] + 0.00852701 prot_G00232 [chloroplast] + 0.0043989 prot_G00284 [chloroplast] + 0.00411388 prot_G00503 [chloroplast] + 0.00354605 prot_G00579 [chloroplast] + 0.0105973 prot_G00800 [chloroplast] + 0.00334461 prot_G00816 [chloroplast] + 0.00721216 prot_G01079 [chloroplast] + 0.0162694 prot_G01576 [chloroplast] + 0.0106965 prot_G01588 [chloroplast] + 0.0266649 prot_G01619 [chloroplast] + 0.0033811 prot_G01765 [chloroplast] + 0.0144323 prot_P56761 [chloroplast] + 0.00342562 prot_P56779 [chloroplast] + 0.00150243 prot_P56781 [chloroplast] + 0.0025454 prot_P56782 [chloroplast] + 0.00239724 prot_P56790 [chloroplast] + 0.00163125 prot_P60129 [chloroplast] + 0.00139477 prot_P61839 [chloroplast] + 0.00161446 prot_P62095 [chloroplast] + 0.00152104 prot_P62100 [chloroplast] + 0.00138054 prot_P62109 [chloroplast] + 0.00172321 prot_P62113 [chloroplast] -> O2, oxygen [chloroplast] + 4 H+, proton [thylakoidLumen] + 2 Plastoquinol-9 [chloroplast]
   Genes: ATTanz_1_CG10360 and ATTanz_1_CG10500 and ATTanz_1_CG10730 and ATTanz_1_CG11360 and ATTanz_1_1G15490 and ATTanz_1_1G42390 and ATTanz_1_1G59910 and ATTanz_1_1G70640 and ATTanz_1_2G14190 and ATTanz_1_2G29960 and ATTanz_1_3G30260 and ATTanz_1_3G46540 and ATTanz_1_4G28350 and AtCg00070 and AtCg00080 and AtCg00220 and AtCg00270 and AtCg00300 and AtCg00550 and AtCg00560 and AtCg00570 and AtCg00580 and AtCg00690 and AtCg00700

2510. photosystem II (PSII_h_EXP_3198), EC 1.10.3.9
   2 H2O, water [chloroplast] + 4 H+, proton [chloroplast] + 4 Photon [chloroplast] + 2 Plastoquinone-9 [chloroplast] + 0.00847227 prot_G00024 [chloroplast] + 0.00585607 prot_G00137 [chloroplast] + 0.00852701 prot_G00232 [chloroplast] + 0.0043989 prot_G00284 [chloroplast] + 0.00411388 prot_G00503 [chloroplast] + 0.00354605 prot_G00579 [chloroplast] + 0.0105973 prot_G00800 [chloroplast] + 0.00334461 prot_G00816 [chloroplast] + 0.00721216 prot_G01079 [chloroplast] + 0.0118793 prot_G01575 [chloroplast] + 0.0162694 prot_G01576 [chloroplast] + 0.0033811 prot_G01684 [chloroplast] + 0.0266649 prot_G01698 [chloroplast] + 0.0144323 prot_P56761 [chloroplast] + 0.00342562 prot_P56779 [chloroplast] + 0.00150243 prot_P56781 [chloroplast] + 0.0025454 prot_P56782 [chloroplast] + 0.00239724 prot_P56790 [chloroplast] + 0.00163125 prot_P60129 [chloroplast] + 0.00139477 prot_P61839 [chloroplast] + 0.00161446 prot_P62095 [chloroplast] + 0.00152104 prot_P62100 [chloroplast] + 0.00138054 prot_P62109 [chloroplast] + 0.00172321 prot_P62113 [chloroplast] -> O2, oxygen [chloroplast] + 4 H+, proton [thylakoidLumen] + 2 Plastoquinol-9 [chloroplast]
   Genes: ATTanz_1_CG10110 and ATTanz_1_CG10540 and ATTanz_1_CG10730 and ATTanz_1_CG11570 and ATTanz_1_1G15490 and ATTanz_1_1G42390 and ATTanz_1_1G59910 and ATTanz_1_1G70640 and ATTanz_1_2G14190 and ATTanz_1_2G29960 and ATTanz_1_3G30260 and ATTanz_1_3G46540 and ATTanz_1_4G28350 and AtCg00070 and AtCg00080 and AtCg00220 and AtCg00270 and AtCg00300 and AtCg00550 and AtCg00560 and AtCg00570 and AtCg00580 and AtCg00690 and AtCg00700

2511. photosystem II (PSII_h_EXP_3199), EC 1.10.3.9
   2 H2O, water [chloroplast] + 4 H+, proton [chloroplast] + 4 Photon [chloroplast] + 2 Plastoquinone-9 [chloroplast] + 0.00847227 prot_G00024 [chloroplast] + 0.00585607 prot_G00137 [chloroplast] + 0.00852701 prot_G00232 [chloroplast] + 0.0043989 prot_G00284 [chloroplast] + 0.00411388 prot_G00503 [chloroplast] + 0.00354605 prot_G00579 [chloroplast] + 0.0105973 prot_G00800 [chloroplast] + 0.00334461 prot_G00816 [chloroplast] + 0.00721216 prot_G01079 [chloroplast] + 0.0118793 prot_G01575 [chloroplast] + 0.0170967 prot_G01673 [chloroplast] + 0.0033811 prot_G01740 [chloroplast] + 0.014829 prot_G01779 [chloroplast] + 0.0144323 prot_P56761 [chloroplast] + 0.00342562 prot_P56779 [chloroplast] + 0.00150243 prot_P56781 [chloroplast] + 0.0025454 prot_P56782 [chloroplast] + 0.00239724 prot_P56790 [chloroplast] + 0.00163125 prot_P60129 [chloroplast] + 0.00139477 prot_P61839 [chloroplast] + 0.00161446 prot_P62095 [chloroplast] + 0.00152104 prot_P62100 [chloroplast] + 0.00138054 prot_P62109 [chloroplast] + 0.00172321 prot_P62113 [chloroplast] -> O2, oxygen [chloroplast] + 4 H+, proton [thylakoidLumen] + 2 Plastoquinol-9 [chloroplast]
   Genes: ATTanz_1_CG10110 and ATTanz_1_CG10430 and ATTanz_1_CG11160 and ATTanz_1_CG11250 and ATTanz_1_1G15490 and ATTanz_1_1G42390 and ATTanz_1_1G59910 and ATTanz_1_1G70640 and ATTanz_1_2G14190 and ATTanz_1_2G29960 and ATTanz_1_3G30260 and ATTanz_1_3G46540 and ATTanz_1_4G28350 and AtCg00070 and AtCg00080 and AtCg00220 and AtCg00270 and AtCg00300 and AtCg00550 and AtCg00560 and AtCg00570 and AtCg00580 and AtCg00690 and AtCg00700

2512. photosystem II (PSII_h_EXP_32), EC 1.10.3.9
   2 H2O, water [chloroplast] + 4 H+, proton [chloroplast] + 4 Photon [chloroplast] + 2 Plastoquinone-9 [chloroplast] + 0.00847227 prot_G00024 [chloroplast] + 0.00585607 prot_G00137 [chloroplast] + 0.00852701 prot_G00232 [chloroplast] + 0.0043989 prot_G00284 [chloroplast] + 0.00411388 prot_G00503 [chloroplast] + 0.00354605 prot_G00579 [chloroplast] + 0.00334461 prot_G00816 [chloroplast] + 0.00721216 prot_G01079 [chloroplast] + 0.0106338 prot_G01365 [chloroplast] + 0.0266649 prot_G01619 [chloroplast] + 0.0033811 prot_G01684 [chloroplast] + 0.0170967 prot_G01717 [chloroplast] + 0.0118793 prot_G01761 [chloroplast] + 0.0144323 prot_P56761 [chloroplast] + 0.00342562 prot_P56779 [chloroplast] + 0.00150243 prot_P56781 [chloroplast] + 0.0025454 prot_P56782 [chloroplast] + 0.00239724 prot_P56790 [chloroplast] + 0.00163125 prot_P60129 [chloroplast] + 0.00139477 prot_P61839 [chloroplast] + 0.00161446 prot_P62095 [chloroplast] + 0.00152104 prot_P62100 [chloroplast] + 0.00138054 prot_P62109 [chloroplast] + 0.00172321 prot_P62113 [chloroplast] -> O2, oxygen [chloroplast] + 4 H+, proton [thylakoidLumen] + 2 Plastoquinol-9 [chloroplast]
   Genes: ATTanz_1_CG10500 and ATTanz_1_CG11150 and ATTanz_1_CG11570 and ATTanz_1_CG12230 and ATTanz_1_1G15490 and ATTanz_1_1G42390 and ATTanz_1_1G59910 and ATTanz_1_1G70640 and ATTanz_1_2G14190 and ATTanz_1_2G29960 and ATTanz_1_3G30260 and ATTanz_1_4G28350 and ATTanz_1_5G66040 and AtCg00070 and AtCg00080 and AtCg00220 and AtCg00270 and AtCg00300 and AtCg00550 and AtCg00560 and AtCg00570 and AtCg00580 and AtCg00690 and AtCg00700

2513. photosystem II (PSII_h_EXP_320), EC 1.10.3.9
   2 H2O, water [chloroplast] + 4 H+, proton [chloroplast] + 4 Photon [chloroplast] + 2 Plastoquinone-9 [chloroplast] + 0.00847227 prot_G00024 [chloroplast] + 0.00585607 prot_G00137 [chloroplast] + 0.00852701 prot_G00232 [chloroplast] + 0.0043989 prot_G00284 [chloroplast] + 0.00411388 prot_G00503 [chloroplast] + 0.00354605 prot_G00579 [chloroplast] + 0.00334461 prot_G00816 [chloroplast] + 0.00721216 prot_G01079 [chloroplast] + 0.0106338 prot_G01365 [chloroplast] + 0.0118793 prot_G01589 [chloroplast] + 0.0170967 prot_G01673 [chloroplast] + 0.0266649 prot_G01696 [chloroplast] + 0.0033811 prot_G01765 [chloroplast] + 0.0144323 prot_P56761 [chloroplast] + 0.00342562 prot_P56779 [chloroplast] + 0.00150243 prot_P56781 [chloroplast] + 0.0025454 prot_P56782 [chloroplast] + 0.00239724 prot_P56790 [chloroplast] + 0.00163125 prot_P60129 [chloroplast] + 0.00139477 prot_P61839 [chloroplast] + 0.00161446 prot_P62095 [chloroplast] + 0.00152104 prot_P62100 [chloroplast] + 0.00138054 prot_P62109 [chloroplast] + 0.00172321 prot_P62113 [chloroplast] -> O2, oxygen [chloroplast] + 4 H+, proton [thylakoidLumen] + 2 Plastoquinol-9 [chloroplast]
   Genes: ATTanz_1_CG10300 and ATTanz_1_CG10590 and ATTanz_1_CG11250 and ATTanz_1_CG11360 and ATTanz_1_1G15490 and ATTanz_1_1G42390 and ATTanz_1_1G59910 and ATTanz_1_1G70640 and ATTanz_1_2G14190 and ATTanz_1_2G29960 and ATTanz_1_3G30260 and ATTanz_1_4G28350 and ATTanz_1_5G66040 and AtCg00070 and AtCg00080 and AtCg00220 and AtCg00270 and AtCg00300 and AtCg00550 and AtCg00560 and AtCg00570 and AtCg00580 and AtCg00690 and AtCg00700

2514. photosystem II (PSII_h_EXP_3200), EC 1.10.3.9
   2 H2O, water [chloroplast] + 4 H+, proton [chloroplast] + 4 Photon [chloroplast] + 2 Plastoquinone-9 [chloroplast] + 0.00847227 prot_G00024 [chloroplast] + 0.00585607 prot_G00137 [chloroplast] + 0.00852701 prot_G00232 [chloroplast] + 0.0043989 prot_G00284 [chloroplast] + 0.00411388 prot_G00503 [chloroplast] + 0.00354605 prot_G00579 [chloroplast] + 0.0105973 prot_G00800 [chloroplast] + 0.00334461 prot_G00816 [chloroplast] + 0.00721216 prot_G01079 [chloroplast] + 0.0118793 prot_G01575 [chloroplast] + 0.0033811 prot_G01664 [chloroplast] + 0.0170967 prot_G01717 [chloroplast] + 0.014829 prot_G01779 [chloroplast] + 0.0144323 prot_P56761 [chloroplast] + 0.00342562 prot_P56779 [chloroplast] + 0.00150243 prot_P56781 [chloroplast] + 0.0025454 prot_P56782 [chloroplast] + 0.00239724 prot_P56790 [chloroplast] + 0.00163125 prot_P60129 [chloroplast] + 0.00139477 prot_P61839 [chloroplast] + 0.00161446 prot_P62095 [chloroplast] + 0.00152104 prot_P62100 [chloroplast] + 0.00138054 prot_P62109 [chloroplast] + 0.00172321 prot_P62113 [chloroplast] -> O2, oxygen [chloroplast] + 4 H+, proton [thylakoidLumen] + 2 Plastoquinol-9 [chloroplast]
   Genes: ATTanz_1_CG10110 and ATTanz_1_CG10430 and ATTanz_1_CG11150 and ATTanz_1_CG11260 and ATTanz_1_1G15490 and ATTanz_1_1G42390 and ATTanz_1_1G59910 and ATTanz_1_1G70640 and ATTanz_1_2G14190 and ATTanz_1_2G29960 and ATTanz_1_3G30260 and ATTanz_1_3G46540 and ATTanz_1_4G28350 and AtCg00070 and AtCg00080 and AtCg00220 and AtCg00270 and AtCg00300 and AtCg00550 and AtCg00560 and AtCg00570 and AtCg00580 and AtCg00690 and AtCg00700

2515. photosystem II (PSII_h_EXP_3201), EC 1.10.3.9
   2 H2O, water [chloroplast] + 4 H+, proton [chloroplast] + 4 Photon [chloroplast] + 2 Plastoquinone-9 [chloroplast] + 0.00847227 prot_G00024 [chloroplast] + 0.00585607 prot_G00137 [chloroplast] + 0.00852701 prot_G00232 [chloroplast] + 0.0043989 prot_G00284 [chloroplast] + 0.00411388 prot_G00503 [chloroplast] + 0.00354605 prot_G00579 [chloroplast] + 0.0105973 prot_G00800 [chloroplast] + 0.00334461 prot_G00816 [chloroplast] + 0.00721216 prot_G01079 [chloroplast] + 0.0266649 prot_G01619 [chloroplast] + 0.0170967 prot_G01673 [chloroplast] + 0.0118793 prot_G01726 [chloroplast] + 0.0033811 prot_G01740 [chloroplast] + 0.0144323 prot_P56761 [chloroplast] + 0.00342562 prot_P56779 [chloroplast] + 0.00150243 prot_P56781 [chloroplast] + 0.0025454 prot_P56782 [chloroplast] + 0.00239724 prot_P56790 [chloroplast] + 0.00163125 prot_P60129 [chloroplast] + 0.00139477 prot_P61839 [chloroplast] + 0.00161446 prot_P62095 [chloroplast] + 0.00152104 prot_P62100 [chloroplast] + 0.00138054 prot_P62109 [chloroplast] + 0.00172321 prot_P62113 [chloroplast] -> O2, oxygen [chloroplast] + 4 H+, proton [thylakoidLumen] + 2 Plastoquinol-9 [chloroplast]
   Genes: ATTanz_1_CG10040 and ATTanz_1_CG10500 and ATTanz_1_CG11160 and ATTanz_1_CG11250 and ATTanz_1_1G15490 and ATTanz_1_1G42390 and ATTanz_1_1G59910 and ATTanz_1_1G70640 and ATTanz_1_2G14190 and ATTanz_1_2G29960 and ATTanz_1_3G30260 and ATTanz_1_3G46540 and ATTanz_1_4G28350 and AtCg00070 and AtCg00080 and AtCg00220 and AtCg00270 and AtCg00300 and AtCg00550 and AtCg00560 and AtCg00570 and AtCg00580 and AtCg00690 and AtCg00700

2516. photosystem II (PSII_h_EXP_3202), EC 1.10.3.9
   2 H2O, water [chloroplast] + 4 H+, proton [chloroplast] + 4 Photon [chloroplast] + 2 Plastoquinone-9 [chloroplast] + 0.00847227 prot_G00024 [chloroplast] + 0.00585607 prot_G00137 [chloroplast] + 0.00852701 prot_G00232 [chloroplast] + 0.0043989 prot_G00284 [chloroplast] + 0.00411388 prot_G00503 [chloroplast] + 0.00354605 prot_G00579 [chloroplast] + 0.0105973 prot_G00800 [chloroplast] + 0.00334461 prot_G00816 [chloroplast] + 0.00721216 prot_G01079 [chloroplast] + 0.0266649 prot_G01619 [chloroplast] + 0.0033811 prot_G01664 [chloroplast] + 0.0170967 prot_G01717 [chloroplast] + 0.0118793 prot_G01726 [chloroplast] + 0.0144323 prot_P56761 [chloroplast] + 0.00342562 prot_P56779 [chloroplast] + 0.00150243 prot_P56781 [chloroplast] + 0.0025454 prot_P56782 [chloroplast] + 0.00239724 prot_P56790 [chloroplast] + 0.00163125 prot_P60129 [chloroplast] + 0.00139477 prot_P61839 [chloroplast] + 0.00161446 prot_P62095 [chloroplast] + 0.00152104 prot_P62100 [chloroplast] + 0.00138054 prot_P62109 [chloroplast] + 0.00172321 prot_P62113 [chloroplast] -> O2, oxygen [chloroplast] + 4 H+, proton [thylakoidLumen] + 2 Plastoquinol-9 [chloroplast]
   Genes: ATTanz_1_CG10040 and ATTanz_1_CG10500 and ATTanz_1_CG11150 and ATTanz_1_CG11260 and ATTanz_1_1G15490 and ATTanz_1_1G42390 and ATTanz_1_1G59910 and ATTanz_1_1G70640 and ATTanz_1_2G14190 and ATTanz_1_2G29960 and ATTanz_1_3G30260 and ATTanz_1_3G46540 and ATTanz_1_4G28350 and AtCg00070 and AtCg00080 and AtCg00220 and AtCg00270 and AtCg00300 and AtCg00550 and AtCg00560 and AtCg00570 and AtCg00580 and AtCg00690 and AtCg00700

2517. photosystem II (PSII_h_EXP_3203), EC 1.10.3.9
   2 H2O, water [chloroplast] + 4 H+, proton [chloroplast] + 4 Photon [chloroplast] + 2 Plastoquinone-9 [chloroplast] + 0.00847227 prot_G00024 [chloroplast] + 0.00585607 prot_G00137 [chloroplast] + 0.00852701 prot_G00232 [chloroplast] + 0.0043989 prot_G00284 [chloroplast] + 0.00411388 prot_G00503 [chloroplast] + 0.00354605 prot_G00579 [chloroplast] + 0.0105973 prot_G00800 [chloroplast] + 0.00334461 prot_G00816 [chloroplast] + 0.00721216 prot_G01079 [chloroplast] + 0.0162694 prot_G01576 [chloroplast] + 0.0106965 prot_G01588 [chloroplast] + 0.0033811 prot_G01664 [chloroplast] + 0.0266649 prot_G01696 [chloroplast] + 0.0144323 prot_P56761 [chloroplast] + 0.00342562 prot_P56779 [chloroplast] + 0.00150243 prot_P56781 [chloroplast] + 0.0025454 prot_P56782 [chloroplast] + 0.00239724 prot_P56790 [chloroplast] + 0.00163125 prot_P60129 [chloroplast] + 0.00139477 prot_P61839 [chloroplast] + 0.00161446 prot_P62095 [chloroplast] + 0.00152104 prot_P62100 [chloroplast] + 0.00138054 prot_P62109 [chloroplast] + 0.00172321 prot_P62113 [chloroplast] -> O2, oxygen [chloroplast] + 4 H+, proton [thylakoidLumen] + 2 Plastoquinol-9 [chloroplast]
   Genes: ATTanz_1_CG10360 and ATTanz_1_CG10590 and ATTanz_1_CG10730 and ATTanz_1_CG11260 and ATTanz_1_1G15490 and ATTanz_1_1G42390 and ATTanz_1_1G59910 and ATTanz_1_1G70640 and ATTanz_1_2G14190 and ATTanz_1_2G29960 and ATTanz_1_3G30260 and ATTanz_1_3G46540 and ATTanz_1_4G28350 and AtCg00070 and AtCg00080 and AtCg00220 and AtCg00270 and AtCg00300 and AtCg00550 and AtCg00560 and AtCg00570 and AtCg00580 and AtCg00690 and AtCg00700